Path2Models BMID000000140412: Carbon fixation in photosynthetic organisms
Organism: Escherichia coli O7:K1 (strain IAI39 / ExPEC)
20 reactions and 48 genes.
The model assigns no subsystems; reactions are grouped by the KEGG pathway of their KEGG reaction, so a group may be only a fragment of its pathway. Arrows are two-way because the pipeline did not curate directions.

1. D-fructose-1,6-bisphosphate D-glyceraldehyde-3-phosphate-lyase (glycerone-phosphate-forming), EC 4.1.2.13
   D-fructofuranose 1,6-bisphosphate(4-) <-> D-glyceraldehyde 3-phosphate + glycerone phosphate  (intracellular)
   Genes: ECIAI39_0920 or ECIAI39_3339 or ECIAI39_4180 or ECIAI39_4181 or MetaCyc_GJ8I_1336_MONOMER or MetaCyc_GJ8I_1849_MONOMER or MetaCyc_GJ8I_2464_MONOMER or MetaCyc_GJ8I_3234_MONOMER or MetaCyc_GJ8I_4117_MONOMER or MetaCyc_GJ8I_957_MONOMER or MetaCyc_GJ8I_3469_MONOMER
   KEGG R01068, R01070

2. D-glyceraldehyde-3-phosphate:NAD+ oxidoreductase (phosphorylating), EC 1.2.1.12, 1.2.1.13, 1.2.1.59
   H(+) + NADH(2-) + 3-phosphonato-D-glyceroyl phosphate(4-) <-> D-glyceraldehyde 3-phosphate + NAD(+) + phosphate  (intracellular)
   Genes: ECIAI39_1274 or MetaCyc_GJ8I_1330_MONOMER
   KEGG R01061

3. D-glyceraldehyde-3-phosphate aldose-ketose-isomerase, EC 5.3.1.1
   glycerone phosphate <-> D-glyceraldehyde 3-phosphate  (intracellular)
   Genes: ECIAI39_3077 or MetaCyc_GJ8I_3193_MONOMER
   KEGG R01015

4. Sedoheptulose-7-phosphate:D-glyceraldehyde-3-phosphate glycolaldehyde transferase, EC 2.2.1.1
   sedoheptulose 7-phosphate(2-) + D-glyceraldehyde 3-phosphate <-> D-xylulose 5-phosphate(2-) + D-ribose 5-phosphate  (intracellular)
   Genes: ECIAI39_2602 or ECIAI39_3354 or MetaCyc_GJ8I_2684_MONOMER or MetaCyc_GJ8I_3484_MONOMER
   KEGG R01641

5. D-ribose-5-phosphate aldose-ketose-isomerase, EC 5.3.1.20, 5.3.1.6
   D-ribulose 5-phosphate(2-) <-> D-ribose 5-phosphate  (intracellular)
   Genes: ECIAI39_3329 or ECIAI39_4514 or MetaCyc_GJ8I_3459_MONOMER or MetaCyc_GJ8I_4677_MONOMER
   KEGG R01056

6. D-Ribulose-5-phosphate 3-epimerase, EC 5.1.3.1
   D-xylulose 5-phosphate(2-) <-> D-ribulose 5-phosphate(2-)  (intracellular)
   Genes: ECIAI39_3864 or MetaCyc_GJ8I_4012_MONOMER
   KEGG R01529

7. ATP:D-ribulose-5-phosphate 1-phosphotransferase, EC 2.7.1.19
   H(+) + D-ribulose 1,5-bisphosphate(4-) + ADP <-> D-ribulose 5-phosphate(2-) + ATP  (intracellular)
   Genes: ECIAI39_3838 or MetaCyc_GJ8I_3985_MONOMER
   KEGG R01523

8. D-Fructose 6-phosphate:D-glyceraldehyde-3-phosphate glycolaldehyde transferase, EC 2.2.1.1
   D-xylulose 5-phosphate(2-) + D-erythrose 4-phosphate(2-) <-> D-glyceraldehyde 3-phosphate + beta-D-fructofuranose 6-phosphate(2-)  (intracellular)
   Genes: ECIAI39_2602 or ECIAI39_3354 or MetaCyc_GJ8I_2684_MONOMER or MetaCyc_GJ8I_3484_MONOMER
   KEGG R01067, R01830

9. D-glyceraldehyde-3-phosphate:NADP+ oxidoreductase (phosphorylating), EC 1.2.1.13, 1.2.1.59
   H(+) + 3-phosphonato-D-glyceroyl phosphate(4-) + NADPH <-> NADP(+) + D-glyceraldehyde 3-phosphate + phosphate  (intracellular)
   Genes: ECIAI39_1274
   KEGG R01063

10. (S)-Malate:NADP+ oxidoreductase(oxaloacetate-decarboxylating), EC 1.1.1.38, 1.1.1.39, 1.1.1.40, 4.1.1.3
   CO(2) + pyruvate + NADPH <-> NADP(+) + (S)-malate  (intracellular)
   Genes: ECIAI39_2600 or MetaCyc_GJ8I_2682_MONOMER
   KEGG R00216

11. (S)-malate:NAD+ oxidoreductase, EC 1.1.1.299, 1.1.1.37, 1.1.1.38
   H(+) + NADH(2-) + oxaloacetate <-> NAD(+) + (S)-malate  (intracellular)
   Genes: ECIAI39_3727 or MetaCyc_GJ8I_3869_MONOMER
   KEGG R00342

12. (S)-malate:NAD+ oxidoreductase (decarboxylating), EC 1.1.1.38, 1.1.1.39, 1.1.1.40, 4.1.1.3
   NAD(+) + (S)-malate <-> NADH(2-) + CO(2) + pyruvate  (intracellular)
   Genes: ECIAI39_1743 or ECIAI39_2600 or MetaCyc_GJ8I_1813_MONOMER
   KEGG R00214

13. ATP:oxaloacetate carboxy-lyase (transphosphorylating;phosphoenolpyruvate-forming), EC 4.1.1.49
   CO(2) + ADP + phosphoenolpyruvate <-> ATP + oxaloacetate  (intracellular)
   Genes: ECIAI39_3881 or ECIAI39_3033 or MetaCyc_GJ8I_4029_MONOMER
   KEGG R00341

14. L-Aspartate:2-oxoglutarate aminotransferase, EC 2.6.1.1
   oxaloacetate + L-glutamate <-> 2-oxoglutarate + L-aspartate(1-)  (intracellular)
   Genes: ECIAI39_2219 or ECIAI39_2437 or MetaCyc_GJ8I_2292_MONOMER or MetaCyc_GJ8I_4343_MONOMER
   KEGG R00355

15. L-Alanine:2-oxoglutarate aminotransferase, EC 2.6.1.2
   pyruvate + L-glutamate <-> 2-oxoglutarate + L-alanine zwitterion  (intracellular)
   Genes: ECIAI39_2437 or ECIAI39_2219
   KEGG R00258

16. phosphate:oxaloacetate carboxy-lyase (adding phosphate;phosphoenolpyruvate-forming), EC 4.1.1.31
   H(+) + oxaloacetate + phosphate <-> CO(2) + H2O + phosphoenolpyruvate  (intracellular)
   Genes: ECIAI39_3033 or ECIAI39_3881
   KEGG R00345

17. (S)-malate:NADP+ oxidoreductase, EC 1.1.1.299, 1.1.1.82
   H(+) + oxaloacetate + NADPH <-> NADP(+) + (S)-malate  (intracellular)
   Genes: ECIAI39_3727
   KEGG R00343

18. D-Fructose-1,6-bisphosphate 1-phosphohydrolase, EC 3.1.3.11
   H2O + D-fructofuranose 1,6-bisphosphate(4-) <-> beta-D-fructofuranose 6-phosphate(2-) + phosphate  (intracellular)
   Genes: ECIAI39_3071 or ECIAI39_4704 or ECIAI39_1331 or ECIAI39_3080 or MetaCyc_GJ8I_3187_MONOMER or MetaCyc_GJ8I_4862_MONOMER
   KEGG R00762, R04780

19. Sedoheptulose 1,7-bisphosphate D-glyceraldehyde-3-phosphate-lyase, EC 4.1.2.-, 4.1.2.13
   D-erythrose 4-phosphate(2-) + glycerone phosphate <-> sedoheptulose 1,7-bisphosphate(4-)  (intracellular)
   Genes: ECIAI39_0920 or ECIAI39_3339 or ECIAI39_4180 or ECIAI39_4181
   KEGG R01829

20. ATP:3-phospho-D-glycerate 1-phosphotransferase, EC 2.7.2.3
   3-phosphonato-D-glyceroyl phosphate(4-) + ADP <-> 3-phospho-D-glycerate + ATP  (intracellular)
   Genes: ECIAI39_3340 or MetaCyc_GJ8I_3470_MONOMER
   KEGG R01512